iAF1260_mutant_delta_f6p_c (SergioPachonDotor/OptKnock-Threonine_Prod): genome-scale metabolic model of an organism or community that the file does not name
File iAF1260_mutant_delta_f6p_c.xml in the GitHub repository SergioPachonDotor/OptKnock-Threonine_Prod.

The model has 2366 reactions, 1667 metabolites and 0 genes. Metabolites by compartment: cytosol 950, periplasm 418, extracellular space 299.
The model file names no subsystems; reactions are grouped by the subsystem or pathway that their identifiers have in BiGG, VMH, KEGG or MetaCyc, so a group may be only a fragment of its pathway.

Subsystems (reactions, genes):
- Transport, Inner Membrane: 305, 0
- Exchange and demand reactions: 299, 0
- Transport, Outer Membrane Porin: 248, 0
- Glycerophospholipid metabolism: 227, 0
- Alternate Carbon Metabolism: 175, 0
- Cofactor and Prosthetic Group Biosynthesis: 162, 0
- Cell Envelope Biosynthesis: 133, 0
- Nucleotide Salvage Pathway: 130, 0
- Inorganic Ion Transport and Metabolism: 105, 0
- Lipopolysaccharide Biosynthesis / Recycling: 68, 0
- Oxidative Phosphorylation: 52, 0
- Arginine and proline metabolism: 44, 0
- Membrane Lipid Metabolism: 42, 0
- Transport, Outer Membrane: 38, 0
- Murein Recycling: 38, 0
- Purine and Pyrimidine Biosynthesis: 24, 0
- Tyrosine, Tryptophan, and Phenylalanine Metabolism: 22, 0
- tRNA charging: 22, 0
- Threonine and Lysine Metabolism: 18, 0
- Glycolysis / Gluconeogenesis: 18, 0
- Valine, leucine, and isoleucine metabolism: 16, 0
- Nitrogen metabolism: 15, 0
- Murein Biosynthesis: 15, 0
- Methionine Metabolism: 14, 0
- Glycine and Serine Metabolism: 14, 0
- Citric Acid Cycle: 13, 0
- Cysteine Metabolism: 13, 0
- Histidine metabolism: 10, 0
- Pyruvate metabolism: 9, 0
- Alanine and Aspartate Metabolism: 9, 0
- Methylglyoxal Metabolism: 8, 0
- Pentose phosphate pathway: 8, 0
- Anaplerotic Reactions: 8, 0
- Reactions with no subsystem: 7, 0
- Folate Metabolism: 6, 0
- Glutamate metabolism: 6, 0
- Intracellular demand: 5, 0
- Glyoxylate Metabolism: 4, 0
- Biomass and maintenance functions: 3, 0
- Alternate Carbon: 2, 0
- ROS Detoxification: 2, 0
- Transport: 2, 0
- Glycine, serine and threonine metabolism: 1, 0
- Alternate Carbon and Nitrogen source, Amines and Polyamines Metabolism: 1, 0
- Sulfite metabolism: 1, 0
- Butanoate metabolism: 1, 0
- Selenoamino acid metabolism: 1, 0
- Cofactor and Prosthetic Group Metabolism: 1, 0
- Nucleotides and nucleic acids: 1, 0

Biomass reaction E. coli biomass objective function (iAF1260) - core - with 59.81 GAM estimate: 0.000223 10-Formyltetrahydrofolate [cytosol] + 0.000223 2-Octaprenyl-6-hydroxyphenol [cytosol] + 0.5137 L-Alanine [cytosol] + 0.000223 S-Adenosyl-L-methionine [cytosol] + 0.2958 L-Arginine [cytosol] + 0.2411 L-Asparagine [cytosol] + 0.2411 L-Aspartate [cytosol] + 59.984 ATP [cytosol] + 0.004737 Calcium [cytosol] + 0.004737 Chloride [cytosol] + 0.000576 Coenzyme A [cytosol] + 0.003158 Co2+ [cytosol] + 0.1335 CTP [cytosol] + 0.003158 Copper [cytosol] + 0.09158 L-Cysteine [cytosol] + 0.02617 DATP [cytosol] + 0.02702 DCTP [cytosol] + 0.02702 DGTP [cytosol] + 0.02617 DTTP [cytosol] + 0.000223 Flavin adenine dinucleotide oxidized [cytosol] + 0.007106 Fe2+ [cytosol] + 0.007106 Iron (Fe3+) [cytosol] + 0.2632 L-Glutamine [cytosol] + 0.2632 L-Glutamate [cytosol] + 0.6126 Glycine [cytosol] + 0.2151 GTP [cytosol] + 54.462 H2O [cytosol] + 0.09474 L-Histidine [cytosol] + 0.2905 L-Isoleucine [cytosol] + 0.1776 Potassium [cytosol] + 0.01945 KDO(2)-lipid IV(A) [extracellular space] + 0.4505 L-Leucine [cytosol] + 0.3432 L-Lysine [cytosol] + 0.1537 L-Methionine [cytosol] + 0.007895 Magnesium [cytosol] + 0.000223 5,10-Methylenetetrahydrofolate [cytosol] + 0.003158 Manganese [cytosol] + 0.003158 Molybdate [cytosol] + 0.01389 Two disacharide linked murein units, pentapeptide crosslinked tetrapeptide (A2pm->D-ala) (middle of chain) [periplasm] + 0.001831 Nicotinamide adenine dinucleotide [cytosol] + 0.000447 Nicotinamide adenine dinucleotide phosphate [cytosol] + 0.011843 Ammonium [cytosol] + 0.02233 Phosphatidylethanolamine (dihexadecanoyl, n-C16:0) [cytosol] + 0.04148 Phosphatidylethanolamine (dihexadecanoyl, n-C16:0) [periplasm] + 0.02632 Phosphatidylethanolamine (dihexadec-9enoyl, n-C16:1) [cytosol] + 0.04889 Phosphatidylethanolamine (dihexadec-9enoyl, n-C16:1) [periplasm] + 0.1759 L-Phenylalanine [cytosol] + 0.000223 Protoheme [cytosol] + 0.2211 L-Proline [cytosol] + 0.000223 Pyridoxal 5'-phosphate [cytosol] + 0.000223 Riboflavin [cytosol] + 0.2158 L-Serine [cytosol] + 0.000223 Siroheme [cytosol] + 0.003948 Sulfate [cytosol] + 0.000223 5,6,7,8-Tetrahydrofolate [cytosol] + 0.000223 Thiamine diphosphate [cytosol] + 0.2537 L-Threonine [cytosol] + 0.05684 L-Tryptophan [cytosol] + 0.1379 L-Tyrosine [cytosol] + 5.5e-05 Undecaprenyl diphosphate [cytosol] + 0.1441 UTP [cytosol] + 0.4232 L-Valine [cytosol] + 0.003158 Zinc [cytosol] => 59.81 ADP [cytosol] + 59.81 H+ [cytosol] + 59.806 Phosphate [cytosol] + 0.7739 Diphosphate [cytosol]